# Biosynthesis of cofactors - Streptococcus suis P1/7 (serotype 2)
KEGG pathway ssi01240
Organism: Streptococcus suis P1/7 (serotype 2) (Prokaryotes > Bacteria > Bacilli > Streptococcus)
Derived from the reference map by orthology, which does not show that the pathway is active here.
Class: Pathway map

## Pyrimidine ribonucleotide biosynthesis, UMP => UDP/UTP,CDP/CTP (module M00052, complete in this genome)
1. UMP <=> UDP. ATP + UMP <=> ADP + UDP (R00158, EC 2.7.4.22). Catalysed by uridylate kinase: pyrH (SSU1160).
2. UDP <=> UTP. ATP + UDP <=> ADP + UTP (R00156, EC 2.7.4.6). Catalysed by nucleoside-diphosphate kinase: ndk (SSU0783).
3. UTP => CTP. ATP + UTP + Ammonia <=> ADP + Orthophosphate + CTP (R00571, EC 6.3.4.2). Catalysed by CTP synthase: pyrG (SSU0311). Alternatively: ATP + UTP + L-Glutamine + H2O <=> ADP + Orthophosphate + CTP + L-Glutamate (R00573, EC 6.3.4.2). Catalysed by CTP synthase: pyrG.
4. CTP <=> CDP. ATP + CDP <=> ADP + CTP (R00570, EC 2.7.4.6). Catalysed by nucleoside-diphosphate kinase: ndk.

## Coenzyme A biosynthesis, pantothenate => CoA (module M00120, complete in this genome)
1. Pantothenate => D-4'-Phosphopantothenate. ATP + Pantothenate <=> ADP + D-4'-Phosphopantothenate (R03018, EC 2.7.1.33). Catalysed by type I pantothenate kinase: coaA (SSU0939).
2. D-4'-Phosphopantothenate => (R)-4'-Phosphopantothenoyl-L-cysteine. CTP + D-4'-Phosphopantothenate + L-Cysteine <=> CMP + Diphosphate + (R)-4'-Phosphopantothenoyl-L-cysteine (R04231, EC 6.3.2.5). Catalysed by phosphopantothenate---cysteine ligase (CTP): dpfB (SSU0647).
3. (R)-4'-Phosphopantothenoyl-L-cysteine => Pantetheine 4'-phosphate. (R)-4'-Phosphopantothenoyl-L-cysteine <=> Pantetheine 4'-phosphate + CO2 (R03269, EC 4.1.1.36). Catalysed by phosphopantothenoylcysteine decarboxylase: coaC (SSU0646).
4. Pantetheine 4'-phosphate => Dephospho-CoA. ATP + Pantetheine 4'-phosphate <=> Diphosphate + Dephospho-CoA (R03035, EC 2.7.7.3). Catalysed by pantetheine-phosphate adenylyltransferase: coaD (SSU1491).
5. Dephospho-CoA => CoA. ATP + Dephospho-CoA <=> ADP + CoA (R00130, EC 2.7.1.24). Catalysed by dephospho-CoA kinase: coaE (SSU1223).

## Adenine ribonucleotide biosynthesis, IMP => ADP,ATP (module M00049, complete in this genome)
1. IMP => N6-(1,2-Dicarboxyethyl)-AMP. GTP + IMP + L-Aspartate <=> GDP + Orthophosphate + N6-(1,2-Dicarboxyethyl)-AMP (R01135, EC 6.3.4.4). Catalysed by adenylosuccinate synthase: purA (SSU1758).
2. N6-(1,2-Dicarboxyethyl)-AMP => AMP. N6-(1,2-Dicarboxyethyl)-AMP <=> Fumarate + AMP (R01083, EC 4.3.2.2). Catalysed by adenylosuccinate lyase: purB (SSU0037).
3. AMP => ADP. ATP + AMP <=> 2 ADP (R00127, EC 2.7.4.3). Catalysed by adenylate kinase: adk (SSU0094).
4. ADP => ATP. ATP + NDP <=> ADP + Nucleoside triphosphate (R00331, EC 2.7.4.6). Catalysed by nucleoside-diphosphate kinase: ndk.

## C1-unit interconversion, prokaryotes (module M00140, complete in this genome)
1. Tetrahydrofolate => 5,10-Methylenetetrahydrofolate. 5,10-Methylenetetrahydrofolate + Glycine + H2O <=> Tetrahydrofolate + L-Serine (R00945, EC 2.1.2.1). Catalysed by glycine hydroxymethyltransferase: glyA (SSU0794).
2. 5,10-Methylenetetrahydrofolate <=> 5,10-Methenyltetrahydrofolate. 5,10-Methylenetetrahydrofolate + NADP+ <=> 5,10-Methenyltetrahydrofolate + NADPH (R01220, EC 1.5.1.5). Catalysed by methylenetetrahydrofolate dehydrogenase (NADP+) / methenyltetrahydrofolate cyclohydrolase: folD (SSU0448).
3. 5,10-Methenyltetrahydrofolate <=> 10-Formyltetrahydrofolate. 5,10-Methenyltetrahydrofolate + H2O <=> 10-Formyltetrahydrofolate + H+ (R01655, EC 3.5.4.9). Catalysed by methylenetetrahydrofolate dehydrogenase (NADP+) / methenyltetrahydrofolate cyclohydrolase: folD.
4. 10-Formyltetrahydrofolate => Tetrahydrofolate. Tetrahydrofolate + Formate + ATP <=> ADP + Orthophosphate + 10-Formyltetrahydrofolate (R00943, EC 6.3.4.3). Catalysed by formate--tetrahydrofolate ligase: fhs (SSU0648).

## De novo pyrimidine biosynthesis, glutamine (+ PRPP) => UMP (module M00051, partly present)
1. L-Glutamine => Carbamoyl phosphate. 2 ATP + L-Glutamine + HCO3- + H2O <=> 2 ADP + Orthophosphate + L-Glutamate + Carbamoyl phosphate (R00575, EC 6.3.5.5). Catalysed by carbamoyl-phosphate synthase large subunit: carB (SSU0738); carbamoyl-phosphate synthase small subunit: carA (SSU0737).
2. Carbamoyl phosphate => N-Carbamoyl-L-aspartate. Carbamoyl phosphate + L-Aspartate <=> Orthophosphate + N-Carbamoyl-L-aspartate (R01397, EC 2.1.3.2). Catalysed by aspartate carbamoyltransferase catalytic subunit: pyrB (SSU0736).
3. N-Carbamoyl-L-aspartate => (S)-Dihydroorotate. (S)-Dihydroorotate + H2O <=> N-Carbamoyl-L-aspartate (R01993, EC 3.5.2.3). Catalysed by dihydroorotase: pyrC (SSU0861).
4. (S)-Dihydroorotate => Orotate. (S)-Dihydroorotate + Fumarate <=> Orotate + Succinate (R01867, EC 1.3.98.1). Catalysed by dihydroorotate dehydrogenase (fumarate): pyrD (SSU0235). Alternatively: (S)-Dihydroorotate + NAD+ <=> Orotate + H+ + NADH (R01869, EC 1.3.1.14). Catalysed by dihydroorotate dehydrogenase electron transfer subunit: pyrK (SSU0868); dihydroorotate dehydrogenase (NAD+) catalytic subunit: pyrD (SSU0867).
5. Orotate + 5-Phospho-alpha-D-ribose 1-diphosphate => Orotidine 5'-phosphate. Orotidine 5'-phosphate + Diphosphate <=> Orotate + 5-Phospho-alpha-D-ribose 1-diphosphate (R01870, EC 2.4.2.10). Catalysed by orotate phosphoribosyltransferase: pyrE (SSU0864).
6. Orotidine 5'-phosphate => UMP. Orotidine 5'-phosphate <=> UMP + CO2 (R00965, EC 4.1.1.23). Catalysed by orotidine-5'-phosphate decarboxylase: pyrF (SSU0866).

## Pimeloyl-ACP biosynthesis, BioC-BioH pathway, malonyl-ACP => pimeloyl-ACP (module M00572, partly present)
1. Malonyl-[acyl-carrier protein] => Malonyl-[acp] methyl ester. Reaction R09543. No gene is listed for this step.
2. Malonyl-[acp] methyl ester => 3-Ketoglutaryl-[acp] methyl ester. Malonyl-[acp] methyl ester + Malonyl-[acyl-carrier protein] <=> 3-Ketoglutaryl-[acp] methyl ester + CO2 + Acyl-carrier protein (R10115, EC 2.3.1.179). Catalysed by 3-oxoacyl-[acyl-carrier-protein] synthase II: fabF (SSU1602).
3. 3-Ketoglutaryl-[acp] methyl ester => 3-Hydroxyglutaryl-[acp] methyl ester. 3-Ketoglutaryl-[acp] methyl ester + NADPH + H+ <=> 3-Hydroxyglutaryl-[acp] methyl ester + NADP+ (R10116, EC 1.1.1.100). Catalysed by 3-oxoacyl-[acyl-carrier protein] reductase: SSU1400, fabG (SSU1603).
4. 3-Hydroxyglutaryl-[acp] methyl ester => Enoylglutaryl-[acp] methyl ester. 3-Hydroxyglutaryl-[acp] methyl ester <=> Enoylglutaryl-[acp] methyl ester + H2O (R10117, EC 4.2.1.59). Catalysed by 3-hydroxyacyl-[acyl-carrier-protein] dehydratase: fabZ (SSU1600).
5. Enoylglutaryl-[acp] methyl ester => Glutaryl-[acp] methyl ester. Reaction R10118. No gene is listed for this step.
6. Glutaryl-[acp] methyl ester => 3-Ketopimeloyl-[acp] methyl ester. Glutaryl-[acp] methyl ester + Malonyl-[acyl-carrier protein] <=> 3-Ketopimeloyl-[acp] methyl ester + CO2 + Acyl-carrier protein (R10119, EC 2.3.1.179). Catalysed by 3-oxoacyl-[acyl-carrier-protein] synthase II: fabF.
7. 3-Ketopimeloyl-[acp] methyl ester => 3-Hydroxypimeloyl-[acp] methyl ester. 3-Ketopimeloyl-[acp] methyl ester + NADPH + H+ <=> 3-Hydroxypimeloyl-[acp] methyl ester + NADP+ (R10120, EC 1.1.1.100). Catalysed by 3-oxoacyl-[acyl-carrier protein] reductase: SSU1400, fabG.
8. 3-Hydroxypimeloyl-[acp] methyl ester => Enoylpimeloyl-[acp] methyl ester. 3-Hydroxypimeloyl-[acp] methyl ester <=> Enoylpimeloyl-[acp] methyl ester + H2O (R10121, EC 4.2.1.59). Catalysed by 3-hydroxyacyl-[acyl-carrier-protein] dehydratase: fabZ.
9. Enoylpimeloyl-[acp] methyl ester => Pimeloyl-[acyl-carrier protein] methyl ester. Reaction R10122. No gene is listed for this step.
10. Pimeloyl-[acyl-carrier protein] methyl ester => Pimeloyl-[acyl-carrier protein]. Reaction R09725. No gene is listed for this step.

## Glutathione biosynthesis, glutamate => glutathione (module M00118, partly present)
1. L-Glutamate => gamma-L-Glutamyl-L-cysteine. ATP + L-Glutamate + L-Cysteine <=> ADP + Orthophosphate + gamma-L-Glutamyl-L-cysteine (R00894, EC 6.3.2.2). Catalysed by glutamate---cysteine ligase: gshA (SSU1759).
2. gamma-L-Glutamyl-L-cysteine => Glutathione. ATP + gamma-L-Glutamyl-L-cysteine + Glycine <=> ADP + Orthophosphate + Glutathione (R00497, EC 6.3.2.3). Catalysed by glutamate---cysteine ligase / glutathione synthase: gshA.

## Further reactions
L-Glutamate => L-Glutamyl-tRNA(Glu). tRNA(Glu) + L-Glutamate + ATP <=> L-Glutamyl-tRNA(Glu) + Diphosphate + AMP (R05578, EC 6.1.1.24). Catalysed by nondiscriminating glutamyl-tRNA synthetase: gltX (SSU1815).
5-Amino-6-(5'-phospho-D-ribitylamino)uracil => 5-Amino-6-(1-D-ribitylamino)uracil. 5-Amino-6-(5'-phospho-D-ribitylamino)uracil + H2O <=> 5-Amino-6-(1-D-ribitylamino)uracil + Orthophosphate (R07280, EC 3.1.3.104). Catalysed by 5-amino-6-(5-phospho-D-ribitylamino)uracil phosphatase: SSU1582.
Riboflavin => FMN. ATP + Riboflavin <=> ADP + FMN (R00549, EC 2.7.1.26). Catalysed by riboflavin kinase / FMN adenylyltransferase: ribC (SSU0959).
FMN => FAD. ATP + FMN <=> Diphosphate + FAD (R00161, EC 2.7.7.2). Catalysed by riboflavin kinase / FMN adenylyltransferase: ribC.
Adenylyl-[sulfur-carrier protein] => Thiocarboxy-[sulfur-carrier protein]. [Enzyme]-S-sulfanylcysteine + Adenylyl-[sulfur-carrier protein] + Reduced acceptor <=> AMP + Thiocarboxy-[sulfur-carrier protein] + [Enzyme]-cysteine + Acceptor (R07461, EC 2.8.1.4). Catalysed by tRNA uracil 4-sulfurtransferase: thiI (SSU0726).
4-Amino-2-methyl-5-(phosphooxymethyl)pyrimidine => 4-Amino-5-hydroxymethyl-2-methylpyrimidine diphosphate. ATP + 4-Amino-2-methyl-5-(phosphooxymethyl)pyrimidine <=> ADP + 4-Amino-5-hydroxymethyl-2-methylpyrimidine diphosphate (R04509, EC 2.7.4.7). Catalysed by hydroxymethylpyrimidine/phosphomethylpyrimidine kinase: thiD (SSU0685).
4-Amino-5-hydroxymethyl-2-methylpyrimidine diphosphate + 2-(2-Carboxy-4-methylthiazol-5-yl)ethyl phosphate => Thiamin monophosphate. 4-Amino-5-hydroxymethyl-2-methylpyrimidine diphosphate + 2-(2-Carboxy-4-methylthiazol-5-yl)ethyl phosphate <=> Thiamin monophosphate + Diphosphate + CO2 (R10712, EC 2.5.1.3). Catalysed by thiamine-phosphate pyrophosphorylase: thiE (SSU0687).
1,4-Dihydroxy-2-naphthoate + all-trans-Polyprenyl diphosphate => Demethylmenaquinol. all-trans-Polyprenyl diphosphate + 1,4-Dihydroxy-2-naphthoate <=> Demethylmenaquinol + Diphosphate + CO2 (R10757, EC 2.5.1.74). Catalysed by 1,4-dihydroxy-2-naphthoate polyprenyltransferase: SSU1558.
Nicotinate D-ribonucleotide => Deamino-NAD+. ATP + Nicotinate D-ribonucleotide <=> Diphosphate + Deamino-NAD+ (R03005, EC 2.7.7.18). Catalysed by nicotinate-nucleotide adenylyltransferase: SSU0337.
Deamino-NAD+ => NAD+. ATP + Deamino-NAD+ + Ammonia <=> AMP + Diphosphate + NAD+ (R00189, EC 6.3.1.5). Catalysed by NAD+ synthase: nadE (SSU1486).
D-Fructose 6-phosphate => D-Mannose 6-phosphate. D-Mannose 6-phosphate <=> D-Fructose 6-phosphate (R00772, EC 5.3.1.8). Catalysed by mannose-6-phosphate isomerase: pmi (SSU1420).
7,8-Dihydroneopterin => 6-(Hydroxymethyl)-7,8-dihydropterin. 7,8-Dihydroneopterin <=> Glycolaldehyde + 6-(Hydroxymethyl)-7,8-dihydropterin (R03504, EC 4.1.2.25). Catalysed by 7,8-dihydroneopterin aldolase/epimerase/oxygenase: folQ (SSU0987).
6-(Hydroxymethyl)-7,8-dihydropterin => Dihydropteroate. 6-(Hydroxymethyl)-7,8-dihydropterin + 4-Aminobenzoate <=> Dihydropteroate + H2O (R03066, EC 2.5.1.15). Catalysed by dihydropteroate synthase: folP (SSU0988).
6-Hydroxymethyl-7,8-dihydropterin diphosphate => Dihydropteroate. 6-Hydroxymethyl-7,8-dihydropterin diphosphate + 4-Aminobenzoate <=> Diphosphate + Dihydropteroate (R03067, EC 2.5.1.15). Catalysed by dihydropteroate synthase: folP.
Dihydropteroate => Dihydrofolate. ATP + Dihydropteroate + L-Glutamate <=> ADP + Orthophosphate + Dihydrofolate (R02237, EC 6.3.2.12, 6.3.2.17). Catalysed by dihydrofolate synthase / folylpolyglutamate synthase: SSU0054, folC (SSU0136).
Dihydrofolate <=> Tetrahydrofolate. Tetrahydrofolate + NAD+ <=> Dihydrofolate + NADH + H+ (R00936, EC 1.5.1.3). Catalysed by dihydrofolate reductase: dyr (SSU0779).
Dihydrofolate <=> Tetrahydrofolate. Tetrahydrofolate + NADP+ <=> Dihydrofolate + NADPH + H+ (R00939, EC 1.5.1.3). Catalysed by dihydrofolate reductase: dyr.
D-Glucose 1-phosphate => UDP-glucose. UTP + D-Glucose 1-phosphate <=> Diphosphate + UDP-glucose (R00289, EC 2.7.7.9). Catalysed by UTP--glucose-1-phosphate uridylyltransferase: hasC (SSU1828).
beta-D-Glucuronoside => D-Glucuronate. H2O + beta-D-Glucuronoside <=> D-Glucuronate + Alcohol (R01478, EC 3.2.1.31). Catalysed by beta-glucuronidase: uidA (SSU1006).
2-Oxo-3-hydroxy-4-phosphobutanoate <=> O-Phospho-4-hydroxy-L-threonine. O-Phospho-4-hydroxy-L-threonine + 2-Oxoglutarate <=> 2-Oxo-3-hydroxy-4-phosphobutanoate + L-Glutamate (R05085, EC 2.6.1.52). Catalysed by phosphoserine aminotransferase: serC (SSU0621).
2-Dehydropantoate => (R)-Pantoate. (R)-Pantoate + NADP+ <=> 2-Dehydropantoate + NADPH + H+ (R02472, EC 1.1.1.169). Catalysed by 2-dehydropantoate 2-reductase: SSU1157.
Thiamine => Thiamin diphosphate. ATP + Thiamine <=> AMP + Thiamin diphosphate (R00619, EC 2.7.6.2). Catalysed by thiamine pyrophosphokinase: thiN (SSU1784).
L-Valine <=> 3-Methyl-2-oxobutanoic acid. L-Valine + 2-Oxoglutarate <=> 3-Methyl-2-oxobutanoic acid + L-Glutamate (R01214, EC 2.6.1.42). Catalysed by branched-chain amino acid aminotransferase: SSU0719.
Dihydrolipoylprotein => Enzyme N6-(dihydrolipoyl)lysine. Dihydrolipoylprotein + Lipoyl-carrier protein E2 <=> Glycine cleavage system H + Enzyme N6-(dihydrolipoyl)lysine (R12432, EC 2.3.1.204). Catalysed by lipoyl-[GcvH]:protein N-lipoyltransferase: SSU0282.
Phylloquinone => Phylloquinol. Phylloquinone + NADH + H+ <=> Phylloquinol + NAD+ (R03816, EC 1.6.5.2). Catalysed by NAD(P)H dehydrogenase (quinone): SSU1434.
GTP => 7,8-Dihydroneopterin 3'-triphosphate. GTP + H2O <=> 7,8-Dihydroneopterin 3'-triphosphate + Formate (R00424, EC 3.5.4.16). Catalysed by GTP cyclohydrolase IA: folE (SSU0989).
4-Methyl-5-(2-phosphooxyethyl)thiazole + 4-Amino-5-hydroxymethyl-2-methylpyrimidine diphosphate => Thiamin monophosphate. 4-Amino-5-hydroxymethyl-2-methylpyrimidine diphosphate + 4-Methyl-5-(2-phosphooxyethyl)thiazole <=> Diphosphate + Thiamin monophosphate (R03223, EC 2.5.1.3). Catalysed by thiamine-phosphate pyrophosphorylase: thiE.
Menaquinone => Menaquinol. Menaquinone + H+ + NADH <=> Menaquinol + NAD+ (R02964, EC 1.6.5.2). Catalysed by NAD(P)H dehydrogenase (quinone): SSU1434.
NAD+ => NADP+. ATP + NAD+ <=> ADP + NADP+ (R00104, EC 2.7.1.23). Catalysed by NAD+ kinase: ppnK (SSU0915).
Dihydrofolate <=> Folate. Dihydrofolate + NAD+ <=> Folate + NADH + H+ (R02235, EC 1.5.1.3). Catalysed by dihydrofolate reductase: dyr.
Folate => Tetrahydrofolate. Tetrahydrofolate + 2 NAD+ <=> Folate + 2 NADH + 2 H+ (R00937, EC 1.5.1.3). Catalysed by dihydrofolate reductase: dyr.
Tetrahydrofolate <=> THF-L-glutamate. ATP + Tetrahydrofolate + L-Glutamate <=> ADP + Orthophosphate + THF-L-glutamate (R00942, EC 6.3.2.17). Catalysed by dihydrofolate synthase / folylpolyglutamate synthase: SSU0054, folC.
Folate => Tetrahydrofolate. Tetrahydrofolate + 2 NADP+ <=> Folate + 2 NADPH + 2 H+ (R00940, EC 1.5.1.3). Catalysed by dihydrofolate reductase: dyr.
Dihydrofolate <=> Folate. Dihydrofolate + NADP+ <=> Folate + NADPH + H+ (R02236, EC 1.5.1.3). Catalysed by dihydrofolate reductase: dyr.
4-Amino-5-hydroxymethyl-2-methylpyrimidine => 4-Amino-2-methyl-5-(phosphooxymethyl)pyrimidine. ATP + 4-Amino-5-hydroxymethyl-2-methylpyrimidine <=> ADP + 4-Amino-2-methyl-5-(phosphooxymethyl)pyrimidine (R03471, EC 2.7.1.49). Catalysed by hydroxymethylpyrimidine/phosphomethylpyrimidine kinase: thiD.
5-(2-Hydroxyethyl)-4-methylthiazole => 4-Methyl-5-(2-phosphooxyethyl)thiazole. ATP + 5-(2-Hydroxyethyl)-4-methylthiazole <=> ADP + 4-Methyl-5-(2-phosphooxyethyl)thiazole (R04448, EC 2.7.1.50). Catalysed by hydroxyethylthiazole kinase: thiM (SSU0686).
Enzyme N6-(dihydrolipoyl)lysine <=> Enzyme N6-(lipoyl)lysine. Enzyme N6-(dihydrolipoyl)lysine + NAD+ <=> Enzyme N6-(lipoyl)lysine + NADH + H+ (R07618, EC 1.8.1.4). Catalysed by dihydrolipoyl dehydrogenase: acoL (SSU1634).
Pyridoxal <=> Pyridoxal phosphate. ATP + Pyridoxal <=> ADP + Pyridoxal phosphate (R00174, EC 2.7.1.35). Catalysed by pyridoxine kinase: thiD (SSU0291), SSU1393.
L-Methionine => S-Adenosyl-L-methionine. Orthophosphate + Diphosphate + S-Adenosyl-L-methionine <=> ATP + L-Methionine + H2O (R00177, EC 2.5.1.6). Catalysed by S-adenosylmethionine synthetase: metK (SSU1435).
Nicotinate => Nicotinate D-ribonucleotide. Nicotinate D-ribonucleotide + Diphosphate + ADP + Orthophosphate <=> Nicotinate + 5-Phospho-alpha-D-ribose 1-diphosphate + ATP + H2O + H+ (R01724, EC 6.3.4.21). Catalysed by nicotinate phosphoribosyltransferase: SSU1485.
Pyridoxine <=> Pyridoxine phosphate. ATP + Pyridoxine <=> ADP + Pyridoxine phosphate (R01909, EC 2.7.1.35). Catalysed by pyridoxine kinase: thiD, SSU1393.
L-Cysteine => [Enzyme]-S-sulfanylcysteine. [Enzyme]-cysteine + L-Cysteine <=> [Enzyme]-S-sulfanylcysteine + L-Alanine (R07460, EC 2.8.1.7). Catalysed by cysteine desulfurase: SSU0725, SSU0919.
Octanoic acid => [Lipoyl-carrier protein E2]-N6-octanoyl-L-lysine. ATP + Octanoic acid + Lipoyl-carrier protein E2 <=> [Lipoyl-carrier protein E2]-N6-octanoyl-L-lysine + AMP + Diphosphate (R12429, EC 6.3.1.20). Catalysed by lipoate---protein ligase: SSU1632.
7,8-Dihydrobiopterin => Tetrahydrobiopterin. Tetrahydrobiopterin + NADP+ <=> 7,8-Dihydrobiopterin + NADPH + H+ (R11765, EC 1.5.1.3). Catalysed by dihydrofolate reductase: dyr.
THF-polyglutamate <=> THF-polyglutamate. ATP + THF-polyglutamate(n) + L-Glutamate <=> ADP + Orthophosphate + THF-polyglutamate(n+1) (R04241, EC 6.3.2.17). Catalysed by dihydrofolate synthase / folylpolyglutamate synthase: SSU0054, folC.

## Other genes on the map
folK (SSU0986): 2-amino-4-hydroxy-6-hydroxymethyldihydropteridi ne pyrophosphokinase [K00950; EC 2.7.6.3]

## Modules complete in this genome
Adenine ribonucleotide biosynthesis, IMP => ADP,ATP (M00049)
Pyrimidine ribonucleotide biosynthesis, UMP => UDP/UTP,CDP/CTP (M00052)
C1-unit interconversion, prokaryotes (M00140)
Coenzyme A biosynthesis, pantothenate => CoA (M00120)
